One subsystem of SRR9219897.asm1 (Gibbons-Lab/2021_microbiome_course_data), a genome-scale metabolic model of an organism or community that the file does not name: 15 reactions and 13 genes.
The model file names no subsystems; reactions are grouped by the subsystem or pathway that their identifiers have in BiGG, VMH, KEGG or MetaCyc, so a group may be only a fragment of its pathway.

- Acetaldehyde + Acetyl-CoA + H+ + NADH <=> S-acetoin + CoA + NAD+ in the cytosol. AAAN, encoded by k141_256_16 and k141_623_115 and k141_623_116.
- Butanol + NADP+ => Butanal + H+ + NADPH in the cytosol. Alcohol dehydrogenase (butanol) NADP depnedent (EC 1.1.1.-, 1.1.1.1, 1.1.1.188, 1.1.1.2, 1.1.1.21), encoded by k141_430_11. KEGG R03545; MetaNetX MNXR95729.
- Butanal + H+ + NADH <=> 1-Butanol + NAD+ in the cytosol. Butanol synthase (EC 1.1.1.-), encoded by k141_1224_31 or k141_1469_8 or k141_414_11 or k141_430_11. Rhea 33199, 33200; KEGG R03544; MetaNetX MNXR95728.
- Butanal + H+ + NADPH => 1-Butanol + NADP+ in the cytosol. Butanol synthase (NADPH) (EC 1.1.1.-, 1.1.1.1, 1.1.1.188, 1.1.1.2, 1.1.1.21), encoded by k141_430_11. KEGG R03545; MetaNetX MNXR95729.
- (R)-3-Hydroxybutanoate + NAD+ <=> Acetoacetate + H+ + NADH in the cytosol. 3-HYDROXYBUTYRATE-DEHYDROGENASE-RXN (EC 1.1.1.30), encoded by k141_646_15. Rhea 20521, 20522; KEGG R01361; MetaNetX MNXR96232.
- Butanoyl-CoA + H+ + NADPH => Butanal + CoA + NADP+ in the cytosol. BNOCA, encoded by k141_430_11.
- Butanoyl-CoA + H+ + NADH => Butanal + CoA + NAD+ in the cytosol. Butyryl-coA reductase (NADH) (EC 1.2.1.10, 1.2.1.57, 1.2.1.87), encoded by k141_430_11. Rhea 22968, 22969; KEGG R01172; MetaNetX MNXR96320.
- R R 2 3 Butanediol + NAD+ <=> R Acetoin + H+ + NADH in the cytosol. R R  butanediol dehydrogenase (EC 1.1.1.4), encoded by k141_1506_69. MetaNetX MNXR96327.
- R Acetoin + NAD+ => Diacetyl + H+ + NADH in the cytosol. Acetoin dehydrogenase (EC 1.1.1.303), encoded by k141_646_15. Rhea 22900, 22901; KEGG R02855; MetaNetX MNXR95419.
- Diacetyl + NADH + H+ => R Acetoin + NAD+ in the cytosol. ACTD_1, encoded by k141_623_43.
- R Acetoin + NADP+ => Diacetyl + H+ + NADPH in the cytosol. Acetoin dehydrogenase, encoded by k141_646_15. KEGG R02856; MetaNetX MNXR95421.
- Diacetyl + NADH + H+ => S-acetoin + NAD+ in the cytosol. SAOR, encoded by k141_623_43.
- ATP + Butyrate (n-C4:0) <=> ADP + Butanoyl phosphate in the cytosol. Butyrate kinase (EC 2.7.2.7), no gene assigned. MetaNetX MNXR96349.
- Butanoyl-CoA + Phosphate <=> Butanoyl phosphate + CoA in the cytosol. Phosphate butyryltransferase (EC 2.3.1.19), encoded by k141_1051_7. Rhea 20892, 20893; KEGG R01174; MetaNetX MNXR102390.
- CO2 + H2O <=> H+ + Bicarbonate in the cytosol. HCO3 equilibration reaction (EC 4.2.1.1), encoded by k141_1524_1 or k141_621_18 (can also be spontaneous). Rhea 10748, 10749; KEGG R00132, R10092; MetaNetX MNXR100482.

Subsystem: Butanoate metabolism